AGORA 1.03 Bacteroides uniformis ATCC 8492: Alanine and aspartate metabolism
Organism: Bacteroides uniformis ATCC 8492
11 reactions and 21 genes.

1. Alanine dehydrogenase (EC 1.4.1.1)
   L-alanine + H2O + NAD+ <-> H+ + NADH + Ammonium + pyruvate  (cytosol)
   Genes: 411479.1.peg.3706

2. Alanine Racemase, EC 5.1.1.1
   L-alanine <-> D-alanine  (cytosol)
   Genes: 411479.10.peg.210

3. D-alanine--D-alanine ligase (EC 6.3.2.4)
   2 D-alanine + ATP -> ADP + D-Alanyl-D-alanine + H+ + phosphate  (cytosol)
   Genes: 411479.1.peg.743

4. Aspartate-semialdehyde dehydrogenase (EC 1.2.1.11)
   4-Phospho-L-aspartate + H+ + NADPH -> L-Aspartate 4-semialdehyde + NADP+ + phosphate  (cytosol)

5. Argininosuccinate Lyase, EC 4.3.2.1
   N(omega)-(L-Arginino)succinate <-> L-argininium(1+) + Fumarate  (cytosol)
   Genes: 411479.10.peg.2963 or 411479.10.peg.724

6. argininosuccinate synthase, reversible
   L-aspartate(1-) + ATP + L-citrulline <-> AMP + N(omega)-(L-Arginino)succinate + H+ + Diphosphate  (cytosol)
   Genes: 411479.10.peg.717

7. Asparagine Synthase (Glutamine-Hydrolysing), EC 6.3.5.4
   L-aspartate(1-) + ATP + L-glutamine + H2O -> AMP + L-asparagine + L-glutamate(1-) + H+ + Diphosphate  (cytosol)
   Genes: 411479.10.peg.1938 or 411479.10.peg.2016 or 411479.10.peg.3734 or 411479.10.peg.3735

8. L-Asparagine Amidohydrolase / Cyanoamino Acid Metabolism / Nitrogen Metabolism Ec:3.5.1.1 Ec:3.5.1.38
   L-asparagine + H2O -> L-aspartate(1-) + Ammonium  (cytosol)
   Genes: 411479.10.peg.1966 or 411479.10.peg.2441

9. asparagine synthetase, EC 6.3.1.1, 6.3.5.4
   L-aspartate(1-) + ATP + Ammonium -> AMP + L-asparagine + H+ + Diphosphate  (cytosol)
   Genes: 411479.10.peg.1848

10. L-aspartase, EC 4.3.1.1
   L-aspartate(1-) -> Fumarate + Ammonium  (cytosol)
   Genes: 411479.10.peg.2440 or 411479.10.peg.3812 or 411479.10.peg.526

11. Aspartate Transaminase, EC 2.6.1.1
   2-Oxoglutarate + L-aspartate(1-) <-> L-glutamate(1-) + Oxaloacetate  (cytosol)
   Genes: 411479.10.peg.3155 or 411479.10.peg.3671 or 411479.10.peg.505 or 411479.10.peg.506 or 411479.10.peg.541

Genes: 411479.1.peg.743, 411479.1.peg.3706, 411479.10.peg.210, 411479.10.peg.2963, 411479.10.peg.724, 411479.10.peg.717, 411479.10.peg.1938, 411479.10.peg.2016, 411479.10.peg.3734, 411479.10.peg.3735, 411479.10.peg.1848, 411479.10.peg.2440, 411479.10.peg.3812, 411479.10.peg.526, 411479.10.peg.3155, 411479.10.peg.3671, 411479.10.peg.505, 411479.10.peg.506, 411479.10.peg.541, 411479.10.peg.1966, 411479.10.peg.2441